One subsystem of GCA_029023865.1 (dienerlab/2026_strain_course), a genome-scale metabolic model of an organism or community that the file does not name: 90 reactions and 15 genes.

1. L-Leucine:2-oxoglutarate aminotransferase, EC 2.6.1.42
   2-Oxoglutarate + L-Leucine ⇌ L-Glutamate + 4MOP  (cytosol)
   Genes: CP118969_1_1305
   KEGG R01090; MetaNetX MNXR96229

2. L-Valine:2-oxoglutarate aminotransferase, EC 2.6.1.42
   2-Oxoglutarate + L-Valine ⇌ L-Glutamate + 3-Methyl-2-oxobutanoate  (cytosol)
   Genes: CP118969_1_1305
   KEGG R01214; MetaNetX MNXR96230

3. L-Isoleucine:2-oxoglutarate aminotransferase, EC 2.6.1.42
   2-Oxoglutarate + L-Isoleucine ⇌ L-Glutamate + 3MOP  (cytosol)
   Genes: CP118969_1_1305
   KEGG R02199; MetaNetX MNXR96228

4. (S)-3-methyl-2-oxopentanoate:NAD+ 2-oxidoreductase (CoA-methylbutanoylating), EC 1.2.1.25
   NAD + CoA + 3MOP → CO2 + NADH + 2-Methylbutyryl-CoA  (cytosol)
   Genes: CP118969_1_61
   MetaNetX MNXR102174

5. 3-methyl-2-oxobutanoate:NAD+ oxidoreductase (CoA-mehtylpropanoylating), EC 1.2.1.25
   NAD + CoA + 3-Methyl-2-oxobutanoate → CO2 + NADH + Isobutyryl-CoA  (cytosol)
   Genes: CP118969_1_61
   KEGG R01210; MetaNetX MNXR102173

6. 4-methyl-2-oxopentanoate:NAD+ oxidoreductase (CoA-mehtylpropanoylating), EC 1.2.1.25
   NAD + CoA + 4MOP → CO2 + NADH + Isovaleryl-CoA  (cytosol)
   Genes: CP118969_1_61
   KEGG R01651; MetaNetX MNXR102172

7. Dodecanoyl-[acyl-carrier protein]:malonyl-CoA C-acyltransferase(decarboxylating, oxoacyl- and enoyl-reducing), EC 2.3.1.85, 2.3.1.86
   H+ + NADH + (2E)-Dodecenoyl-[acp] → NAD + Dodecanoyl-ACP  (cytosol)
   Genes: CP118969_1_1143 or CP118969_1_1276 or CP118969_1_1947
   KEGG R04724; MetaNetX MNXR109080

8. dodecanoyl-[acyl-carrier-protein]:malonyl-[acyl-carrier-protein] C-acyltransferase (decarboxylating), EC 2.3.1.180
   H+ + Dodecanoyl-ACP + Malonyl-acyl-carrierprotein- → CO2 + 3-oxotetradecanoyl-acp + ACP  (cytosol)
   Genes: CP118969_1_1143 or CP118969_1_1276 or CP118969_1_1733 or CP118969_1_1752 or CP118969_1_1753 or CP118969_1_1756
   KEGG R04726; MetaNetX MNXR109082

9. (3R)-3-Hydroxytetradecanoyl-[acyl-carrier-protein]:NADP+ oxidoreductase, EC 2.3.1.85, 2.3.1.86
   NADP + HMA ⇌ H+ + NADPH + 3-oxotetradecanoyl-acp  (cytosol)
   Genes: CP118969_1_1143 or CP118969_1_1276 or CP118969_1_1753
   KEGG R04566; MetaNetX MNXR94944

10. Dodecanoyl-[acyl-carrier-protein] hydrolase, EC 3.1.2.21
   H2O + Dodecanoyl-ACP → H+ + ACP + ddca  (cytosol)
   Genes: CP118969_1_105 or CP118969_1_1143 or CP118969_1_1677 or CP118969_1_1701 or CP118969_1_2240
   KEGG R04014; MetaNetX MNXR108591

11. (3R)-3-Hydroxybutanoyl-[acyl-carrier-protein] hydro-lyase, EC 4.2.1.59
   (R)-3-Hydroxybutanoyl-[acyl-carrier protein] → H2O + But-2-enoyl-[acyl-carrier protein]  (cytosol)
   Genes: CP118969_1_1750 or CP118969_1_1948
   KEGG R04428; MetaNetX MNXR94886

12. Butyryl-[acyl-carrier protein]:malonyl-CoA C-acyltransferase(decarboxylating, oxoacyl- and enoyl-reducing), EC 2.3.1.85, 2.3.1.86
   H+ + NADH + But-2-enoyl-[acyl-carrier protein] → NAD + Butyryl-ACP  (cytosol)
   Genes: CP118969_1_1143 or CP118969_1_1276 or CP118969_1_1947
   KEGG R04429; MetaNetX MNXR108883

13. butyryl-[acyl-carrier protein]:malonyl-[acyl-carrier-protein] C-acyltransferase (decarboxylating), EC 2.3.1.180
   H+ + Butyryl-ACP + Malonyl-acyl-carrierprotein- → CO2 + 3-Oxohexanoyl-[acp] + ACP  (cytosol)
   Genes: CP118969_1_1143 or CP118969_1_1276 or CP118969_1_1733 or CP118969_1_1752 or CP118969_1_1753 or CP118969_1_1756
   KEGG R04952; MetaNetX MNXR109245

14. (3R)-3-Hydroxyhexanoyl-[acyl-carrier-protein]:NADP+ oxidoreductase, EC 2.3.1.85, 2.3.1.86
   NADP + D-3-Hydroxyhexanoyl-[acp] ⇌ H+ + NADPH + 3-Oxohexanoyl-[acp]  (cytosol)
   Genes: CP118969_1_1143 or CP118969_1_1276 or CP118969_1_1753
   KEGG R04953; MetaNetX MNXR94952

15. Butyryl-[acyl-carrier protein]:malonyl-CoA C-acyltransferase(decarboxylating, oxoacyl- and enoyl-reducing and thioester-hydrolysing), EC 1.3.1.10, 1.3.1.104, 1.3.1.39
   H+ + NADPH + But-2-enoyl-[acyl-carrier protein] → NADP + Butyryl-ACP  (cytosol)
   Genes: CP118969_1_1947
   KEGG R04430; MetaNetX MNXR108884

16. 3-hydroxyacyl-[acyl-carrier-protein] dehydratase (n-C4:0), EC 4.2.1.59
   (R)-3-Hydroxyacyl-[acyl-carrier protein] ⇌ H2O + But-2-enoyl-[acyl-carrier protein]  (cytosol)
   Genes: CP118969_1_1750 or CP118969_1_1948

17. (3R)-3-Hydroxybutanoyl-[acyl-carrier-protein] hydro-lyase, EC 2.3.1.85, 2.3.1.86
   D-3-Hydroxyhexanoyl-[acp] ⇌ H2O + (2E)-Hexenoyl-[acp]  (cytosol)
   Genes: CP118969_1_1143 or CP118969_1_1276 or CP118969_1_1733 or CP118969_1_1750 or CP118969_1_1753 or CP118969_1_1948
   KEGG R04954; MetaNetX MNXR94887

18. Hexanoyl-[acyl-carrier protein]:malonyl-CoA C-acyltransferase(decarboxylating, oxoacyl- and enoyl-reducing), EC 2.3.1.85, 2.3.1.86
   H+ + NADH + (2E)-Hexenoyl-[acp] → NAD + Hexanoyl-ACP  (cytosol)
   Genes: CP118969_1_1143 or CP118969_1_1276 or CP118969_1_1947
   KEGG R04955; MetaNetX MNXR109246

19. hexanoyl-[acyl-carrier protein]:malonyl-[acyl-carrier-protein] C-acyltransferase (decarboxylating), EC 2.3.1.180
   H+ + Hexanoyl-ACP + Malonyl-acyl-carrierprotein- → CO2 + 3-oxooctanoyl-acp + ACP  (cytosol)
   Genes: CP118969_1_1143 or CP118969_1_1276 or CP118969_1_1733 or CP118969_1_1752 or CP118969_1_1753 or CP118969_1_1756
   KEGG R04957; MetaNetX MNXR109248

20. (3R)-3-Hydroxyoctanoyl-[acyl-carrier-protein]:NADP+ oxidoreductase, EC 2.3.1.85, 2.3.1.86
   NADP + (R)-3-Hydroxyoctanoyl-[acyl-carrier protein] ⇌ H+ + NADPH + 3-oxooctanoyl-acp  (cytosol)
   Genes: CP118969_1_1143 or CP118969_1_1276 or CP118969_1_1753
   KEGG R04536; MetaNetX MNXR94953

21. Hexanoyl-[acyl-carrier protein]:oxoacyl- and enoyl-reducing and thioester-hydrolysing), EC 2.3.1.85, 2.3.1.86
   H+ + NADPH + (2E)-Hexenoyl-[acp] → NADP + Hexanoyl-ACP  (cytosol)
   Genes: CP118969_1_1143 or CP118969_1_1276 or CP118969_1_1947
   KEGG R04956; MetaNetX MNXR109247

22. (3R)-3-Hydroxypalmitoyl-[acyl-carrier-protein] hydro-lyase, EC 2.3.1.85, 2.3.1.86
   R-3-hydroxypalmitoyl-acyl-carrierprotein- ⇌ H2O + (2E)-Hexadecenoyl-[acp]  (cytosol)
   Genes: CP118969_1_1143 or CP118969_1_1276 or CP118969_1_1733 or CP118969_1_1750 or CP118969_1_1753 or CP118969_1_1948
   KEGG R04544; MetaNetX MNXR94881

23. Hexadecanoyl-[acyl-carrier protein]:malonyl-CoA C-acyltransferase(decarboxylating, oxoacyl- and enoyl-reducing), EC 2.3.1.85, 2.3.1.86
   H+ + NADH + (2E)-Hexadecenoyl-[acp] → NAD + hexadecanoyl-acp  (cytosol)
   Genes: CP118969_1_1143 or CP118969_1_1276 or CP118969_1_1947
   KEGG R04969; MetaNetX MNXR109258

24. Hexadecanoyl-[acyl-carrier protein:malonyl-CoA C-acyltransferase(decarboxylating, oxoacyl- and enoyl-reducing and thioester-hydrolysing), EC 2.3.1.85, 2.3.1.86
   H+ + NADPH + (2E)-Hexadecenoyl-[acp] → NADP + hexadecanoyl-acp  (cytosol)
   Genes: CP118969_1_1143 or CP118969_1_1276 or CP118969_1_1947
   KEGG R04970; MetaNetX MNXR109259

25. trans hexadecenoyl-[acp] reductase, EC 1.3.1.9
   H+ + NADH + (2E)-Hexadecenoyl-[acp] → NAD + Palmitoyl-ACP  (cytosol)
   Genes: CP118969_1_1947

26. trans hexadecenoyl-[acp] reductase (NADPH, B-specific), EC 1.3.1.10, 1.3.1.104, 1.3.1.39
   H+ + NADPH + (2E)-Hexadecenoyl-[acp] ⇌ NADP + Palmitoyl-ACP  (cytosol)
   Genes: CP118969_1_1947

27. (3R)-3-Hydroxybutanoyl-[acyl-carrier-protein] hydro-lyase, EC 2.3.1.85, 2.3.1.86
   (R)-3-Hydroxyoctanoyl-[acyl-carrier protein] → H2O + (2E)-Octenoyl-[acp]  (cytosol)
   Genes: CP118969_1_1143 or CP118969_1_1276 or CP118969_1_1733 or CP118969_1_1750 or CP118969_1_1753 or CP118969_1_1948
   KEGG R04537; MetaNetX MNXR94888

28. Octanoyl-[acyl-carrier protein]:malonyl-CoA C-acyltransferase(decarboxylating, oxoacyl- and enoyl-reducing), EC 2.3.1.85, 2.3.1.86
   H+ + NADH + (2E)-Octenoyl-[acp] → NAD + Octanoyl-ACP  (cytosol)
   Genes: CP118969_1_1143 or CP118969_1_1276 or CP118969_1_1947
   KEGG R04958; MetaNetX MNXR109249

29. Octanoyl-[acyl-carrier protein]:malonyl-[acyl-carrier-protein] C-acyltransferase (decarboxylating), EC 2.3.1.180
   H+ + Octanoyl-ACP + Malonyl-acyl-carrierprotein- → CO2 + 3-oxodecanoyl-acp + ACP  (cytosol)
   Genes: CP118969_1_1143 or CP118969_1_1276 or CP118969_1_1733 or CP118969_1_1752 or CP118969_1_1753 or CP118969_1_1756
   KEGG R04960; MetaNetX MNXR109251

30. (3R)-3-Hydroxydecanoyl-[acyl-carrier-protein]:NADP+ oxidoreductase, EC 2.3.1.85, 2.3.1.86
   H+ + NADPH + 3-oxodecanoyl-acp → NADP + (R)-3-Hydroxydecanoyl-[acyl-carrier protein]  (cytosol)
   Genes: CP118969_1_1143 or CP118969_1_1276 or CP118969_1_1753
   KEGG R04534; MetaNetX MNXR94941

31. (3R)-3-Hydroxybutanoyl-[acyl-carrier-protein] hydro-lyase, EC 2.3.1.85, 2.3.1.86
   (R)-3-Hydroxydecanoyl-[acyl-carrier protein] ⇌ H2O + (2E)-Decenoyl-[acp]  (cytosol)
   Genes: CP118969_1_1143 or CP118969_1_1276 or CP118969_1_1733 or CP118969_1_1750 or CP118969_1_1753 or CP118969_1_1948
   KEGG R04535; MetaNetX MNXR94876

32. Decanoyl-[acyl-carrier protein]:malonyl-CoA C-acyltransferase(decarboxylating, oxoacyl- and enoyl-reducing), EC 2.3.1.85, 2.3.1.86
   H+ + NADH + (2E)-Decenoyl-[acp] → NAD + Decanoyl-ACP  (cytosol)
   Genes: CP118969_1_1143 or CP118969_1_1276 or CP118969_1_1947
   KEGG R04961; MetaNetX MNXR109252

33. Decanoyl-[acyl-carrier protein]:malonyl-[acyl-carrier-protein] C-acyltransferase (decarboxylating), EC 2.3.1.180
   H+ + Decanoyl-ACP + Malonyl-acyl-carrierprotein- → CO2 + 3-oxododecanoyl-acp + ACP  (cytosol)
   Genes: CP118969_1_1143 or CP118969_1_1276 or CP118969_1_1733 or CP118969_1_1752 or CP118969_1_1753 or CP118969_1_1756
   KEGG R04963; MetaNetX MNXR109254

34. (3R)-3-Hydroxydodecanoyl-[acyl-carrier-protein]:NADP+ oxidoreductase, EC 2.3.1.85, 2.3.1.86
   NADP + D-3-Hydroxydodecanoyl-[acp] ⇌ H+ + NADPH + 3-oxododecanoyl-acp  (cytosol)
   Genes: CP118969_1_1143 or CP118969_1_1276 or CP118969_1_1753
   KEGG R04964; MetaNetX MNXR94942

35. fatty-acyl-ACP hydrolase, EC 3.1.2.14
   H2O + Decanoyl-ACP → H+ + ACP + Decanoate  (cytosol)
   KEGG R08158; MetaNetX MNXR111735

36. Decanoyl-[acyl-carrier protein]:malonyl-CoA C-acyltransferase(decarboxylating, oxoacyl- and enoyl-reducing and thioester-hydrolysing), EC 2.3.1.85, 2.3.1.86
   H+ + NADPH + (2E)-Decenoyl-[acp] → NADP + Decanoyl-ACP  (cytosol)
   Genes: CP118969_1_1143 or CP118969_1_1276 or CP118969_1_1947
   KEGG R04962; MetaNetX MNXR109253

37. fatty-acyl-ACP hydrolase, EC 3.1.2.14
   H2O + Octanoyl-ACP → H+ + ACP + octanoate  (cytosol)
   KEGG R08157; MetaNetX MNXR111734

38. Octanoyl-[acyl-carrier protein]:malonyl-CoA C-acyltransferase(decarboxylating, oxoacyl- and enoyl-reducing and thioester-hydrolysing), EC 2.3.1.85, 2.3.1.86
   H+ + NADPH + (2E)-Octenoyl-[acp] → NADP + Octanoyl-ACP  (cytosol)
   Genes: CP118969_1_1143 or CP118969_1_1276 or CP118969_1_1947
   KEGG R04959; MetaNetX MNXR109250

39. (3R)-3-Hydroxypalmitoyl-[acyl-carrier-protein] hydro-lyase, EC 2.3.1.85, 2.3.1.86
   HMA ⇌ H2O + (2E)-Tetradecenoyl-[acp]  (cytosol)
   Genes: CP118969_1_1143 or CP118969_1_1276 or CP118969_1_1733 or CP118969_1_1750 or CP118969_1_1753 or CP118969_1_1948
   KEGG R04568; MetaNetX MNXR94879

40. Tetradecanoyl-[acyl-carrier protein]:malonyl-CoA C-acyltransferase(decarboxylating, oxoacyl- and enoyl-reducing), EC 2.3.1.85, 2.3.1.86
   H+ + NADH + (2E)-Tetradecenoyl-[acp] → NAD + Myristoyl-ACP  (cytosol)
   Genes: CP118969_1_1143 or CP118969_1_1276 or CP118969_1_1947
   KEGG R04966; MetaNetX MNXR109255

41. Tetradecanoyl-[acyl-carrier protein]:malonyl-[acyl-carrier-protein] C-acyltransferase (decarboxylating), EC 2.3.1.180
   H+ + Myristoyl-ACP + Malonyl-acyl-carrierprotein- → CO2 + 3-oxohexadecanoyl-acp + ACP  (cytosol)
   Genes: CP118969_1_1143 or CP118969_1_1276 or CP118969_1_1733 or CP118969_1_1752 or CP118969_1_1753 or CP118969_1_1756
   KEGG R04968; MetaNetX MNXR109257

42. (3R)-3-Hydroxypalmitoyl-[acyl-carrier-protein]:NADP+ oxidoreductase, EC 2.3.1.85, 2.3.1.86
   NADP + R-3-hydroxypalmitoyl-acyl-carrierprotein- ⇌ H+ + NADPH + 3-oxohexadecanoyl-acp  (cytosol)
   Genes: CP118969_1_1143 or CP118969_1_1276 or CP118969_1_1753
   KEGG R04543; MetaNetX MNXR94946

43. fatty-acyl-ACP hydrolase, EC 3.1.2.14
   H2O + Myristoyl-ACP → H+ + ACP + Myristic acid  (cytosol)
   KEGG R08159; MetaNetX MNXR111736

44. Tetradecanoyl-[acyl-carrier protein]:malonyl-CoA C-acyltransferase(decarboxylating, oxoacyl- and enoyl-reducing and thioester-hydrolysing), EC 2.3.1.85, 2.3.1.86
   H+ + NADPH + (2E)-Tetradecenoyl-[acp] → NADP + Myristoyl-ACP  (cytosol)
   Genes: CP118969_1_1143 or CP118969_1_1276 or CP118969_1_1947
   KEGG R04967; MetaNetX MNXR109256

45. (3R)-3-Hydroxybutanoyl-[acyl-carrier protein]:NADP+ oxidoreductase, EC 2.3.1.85, 2.3.1.86
   NADP + (R)-3-Hydroxybutanoyl-[acyl-carrier protein] ⇌ H+ + NADPH + Acetoacetyl-ACP  (cytosol)
   Genes: CP118969_1_1143 or CP118969_1_1276 or CP118969_1_1753
   KEGG R04533; MetaNetX MNXR94951

46. Acyl-[acyl-carrier-protein]:malonyl-[acyl-carrier-protein] C-acyltransferase (decarboxylating), EC 2.3.1.180
   H+ + Malonyl-acyl-carrierprotein- + Acetyl-ACP → CO2 + Acetoacetyl-ACP + ACP  (cytosol)
   Genes: CP118969_1_1143 or CP118969_1_1276 or CP118969_1_1733 or CP118969_1_1752 or CP118969_1_1753 or CP118969_1_1756
   KEGG R04355; MetaNetX MNXR100912

47. Dodecanoyl-[acyl-carrier protein]: malonyl-CoA C-acyltransferase(decarboxylating, oxoacyl- and enoyl-reducing and thioester-hydrolysing), EC 2.3.1.85, 2.3.1.86
   H+ + NADPH + (2E)-Dodecenoyl-[acp] → NADP + Dodecanoyl-ACP  (cytosol)
   Genes: CP118969_1_1143 or CP118969_1_1276 or CP118969_1_1947
   KEGG R04725; MetaNetX MNXR109081

48. 4-methyl-3-oxo-hexanoyl-ACP:NADP+ oxidoreductase, EC 1.1.1.100
   H+ + NADPH + 4-methyl-3-oxo-hexanoyl-ACP ⇌ NADP + 4-methyl-3-hydroxy-hexanoyl-ACP  (cytosol)

49. 6-methyl-3-oxo-octanoyl-ACP:NADP+ oxidoreductase, EC 1.1.1.100
   H+ + NADPH + 6-methyl-3-oxo-octanoyl-ACP ⇌ NADP + 6-methyl-3-hydroxy-octanoyl-ACP  (cytosol)

50. 8-methyl-3-oxo-decanoyl-ACP:NADP+ oxidoreductase, EC 1.1.1.100
   H+ + NADPH + 8-methyl-3-oxo-decanoyl-ACP ⇌ NADP + 8-methyl-3-hydroxy-decanoyl-ACP  (cytosol)

51. 10-methyl-3-oxo-dodecanoyl-ACP:NADP+ oxidoreductase, EC 1.1.1.100
   H+ + NADPH + 10-methyl-3-oxo-dodecanoyl-ACP ⇌ NADP + 10-methyl-3-hydroxy-dodecanoyl-ACP  (cytosol)

52. 12-methyl-3-oxo-tetra-decanoyl-ACP:NADP+ oxidoreductase, EC 1.1.1.100
   H+ + NADPH + 12-methyl-3-oxo-tetra-decanoyl-ACP ⇌ NADP + 12-methyl-3-hydroxy-tetra-decanoyl-ACP  (cytosol)

53. 14-methyl-3-oxo-hexa-decanoyl-ACP:NADP+ oxidoreductase, EC 1.1.1.100
   H+ + NADPH + 14-methyl-3-oxo-hexa-decanoyl-ACP ⇌ NADP + 14-methyl-3-hydroxy-hexa-decanoyl-ACP  (cytosol)

54. 5-methyl-3-oxo-hexanoyl-ACP:NADP+ oxidoreductase, EC 1.1.1.100
   H+ + NADPH + 5-methyl-3-oxo-hexanoyl-ACP ⇌ NADP + 5-methyl-3-hydroxy-hexanoyl-ACP  (cytosol)

55. 7-methyl-3-oxo-octanoyl-ACP:NADP+ oxidoreductase, EC 1.1.1.100
   H+ + NADPH + 7-methyl-3-oxo-octanoyl-ACP ⇌ NADP + 7-methyl-3-hydroxy-octanoyl-ACP  (cytosol)

56. 9-methyl-3-oxo-decanoyl-ACP:NADP+ oxidoreductase, EC 1.1.1.100
   H+ + NADPH + 9-methyl-3-oxo-decanoyl-ACP ⇌ NADP + 9-methyl-3-hydroxy-decanoyl-ACP  (cytosol)

57. 11-methyl-3-oxo-dodecanoyl-ACP:NADP+ oxidoreductase, EC 1.1.1.100
   H+ + NADPH + 11-methyl-3-oxo-dodecanoyl-ACP ⇌ NADP + 11-methyl-3-hydroxy-dodecanoyl-ACP  (cytosol)

58. 13-methyl-3-oxo-tetra-decanoyl-ACP:NADP+ oxidoreductase, EC 1.1.1.100
   H+ + NADPH + 13-methyl-3-oxo-tetra-decanoyl-ACP ⇌ NADP + 13-methyl-3-hydroxy-tetra-decanoyl-ACP  (cytosol)

59. 15-methyl-3-oxo-hexa-decanoyl-ACP:NADP+ oxidoreductase, EC 1.1.1.100
   H+ + NADPH + 15-methyl-3-oxo-hexa-decanoyl-ACP ⇌ NADP + 15-methyl-3-hydroxy-hexa-decanoyl-ACP  (cytosol)

60. 4-methyl-3-oxo-pentanoyl-ACP:NADP+ oxidoreductase, EC 1.1.1.100
   H+ + NADPH + 4-methyl-3-oxo-pentanoyl-ACP ⇌ NADP + 4-methyl-3-hydroxy-pentanoyl-ACP  (cytosol)

61. 6-methyl-3-oxo-heptanoyl-ACP:NADP+ oxidoreductase, EC 1.1.1.100
   H+ + NADPH + 6-methyl-3-oxo-heptanoyl-ACP ⇌ NADP + 6-methyl-3-hydroxy-heptanoyl-ACP  (cytosol)

62. 8-methyl-3-oxo-nonanoyl-ACP:NADP+ oxidoreductase, EC 1.1.1.100
   H+ + NADPH + 8-methyl-3-oxo-nonanoyl-ACP ⇌ NADP + 8-methyl-3-hydroxy-nonanoyl-ACP  (cytosol)

63. 10-methyl-3-oxo-undecanoyl-ACP:NADP+ oxidoreductase, EC 1.1.1.100
   H+ + NADPH + 10-methyl-3-oxo-undecanoyl-ACP ⇌ NADP + 10-methyl-3-hydroxy-undecanoyl-ACP  (cytosol)

64. 12-methyl-3-oxo-tridecanoyl-ACP:NADP+ oxidoreductase, EC 1.1.1.100
   H+ + NADPH + 12-methyl-3-oxo-tridecanoyl-ACP ⇌ NADP + 12-methyl-3-hydroxy-tridecanoyl-ACP  (cytosol)

65. 14-methyl-3-oxo-pentadecanoyl-ACP:NADP+ oxidoreductase, EC 1.1.1.100
   H+ + NADPH + 14-methyl-3-oxo-pentadecanoyl-ACP ⇌ NADP + 14-methyl-3-hydroxy-pentadecanoyl-ACP  (cytosol)

66. 3-Hydroxyoctodecanoyl-ACP:NADP+ oxidoreductase, EC 1.1.1.100
   H+ + NADPH + 3-Oxooctodecanoyl-ACP ⇌ NADP + 3-Hydroxyoctodecanoyl-ACP  (cytosol)

67. acyl-[acyl-carrier-protein]:NAD+ oxidoreductase, EC 1.3.1.9
   H+ + NADH + trans-2,3-Dehydroacyl-[acyl-carrier protein] → NAD + Acyl-[acyl-carrier protein]  (cytosol)
   Genes: CP118969_1_1947
   KEGG R01403; MetaNetX MNXR106970

68. Acyl-[acyl-carrier protein]:NADP+ oxidoreductase (A-specific), EC 1.3.1.10, 1.3.1.104, 1.3.1.39
   H+ + NADPH + trans-2,3-Dehydroacyl-[acyl-carrier protein] → NADP + Acyl-[acyl-carrier protein]  (cytosol)
   Genes: CP118969_1_1947
   KEGG R01404; MetaNetX MNXR106971

69. (3R)-3-Hydroxypalmitoyl-[acyl-carrier protein] hydro-lyase, EC 4.2.1.59
   R-3-hydroxypalmitoyl-acyl-carrierprotein- ⇌ H2O + 2-Hexadecenoyl-[acyl-carrier protein]  (cytosol)
   Genes: CP118969_1_1750 or CP118969_1_1948

70. rxn07579, EC 1.3.1.9
   H+ + NADH + (2E)-Octadecenoyl-[acp] → NAD + Stearoyl-[acyl-carrier protein]  (cytosol)
   Genes: CP118969_1_1947
   KEGG R07765; MetaNetX MNXR111353

71. RXN-9548, EC 3.1.2.14
   H2O + Stearoyl-[acyl-carrier protein] → H+ + ACP + ocdca  (cytosol)

72. 3-oxoacyl-[acyl-carrier-protein] reductase (n-C12:1), EC 1.1.1.100
   H+ + NADPH + 3-oxo-cis-dodec-5-enoyl-[acyl-carrier protein] ⇌ NADP + (R)-3-hydroxy-cis-dodec-5-enoyl-[acyl-carrier protein]  (cytosol)

73. 3-hydroxyacyl-[acyl-carrier-protein] dehydratase (n-C12:1), EC 4.2.1.59
   (R)-3-hydroxy-cis-dodec-5-enoyl-[acyl-carrier protein] → H2O + trans-3-cis-5-dodecenoyl-[acyl-carrier protein]  (cytosol)
   Genes: CP118969_1_1750 or CP118969_1_1948

74. enoyl-[acyl-carrier-protein] reductase (NADH) (n-C12:1), EC 1.3.1.9
   H+ + NADH + trans-3-cis-5-dodecenoyl-[acyl-carrier protein] ⇌ NAD + cis-dodec-5-enoyl-[acyl-carrier protein]  (cytosol)
   Genes: CP118969_1_1947

75. enoyl-[acyl-carrier-protein] reductase (NADPH) (n-C12:1), EC 1.3.1.10, 1.3.1.104, 1.3.1.39
   H+ + NADPH + trans-3-cis-5-dodecenoyl-[acyl-carrier protein] ⇌ NADP + cis-dodec-5-enoyl-[acyl-carrier protein]  (cytosol)
   Genes: CP118969_1_1947

76. 3-oxoacyl-[acyl-carrier-protein] reductase (n-C14:1), EC 1.1.1.100
   H+ + NADPH + 3-oxo-cis-myristol-7-eoyl-[acyl-carrier protein] ⇌ NADP + (R)-3-hydroxy-cis-myristol-7-eoyl-[acyl-carrier protein]  (cytosol)

77. 3-hydroxyacyl-[acyl-carrier-protein] dehydratase (n-C14:1), EC 4.2.1.59
   (R)-3-hydroxy-cis-myristol-7-eoyl-[acyl-carrier protein] → H2O + trans-3-cis-7-myristoleoyl-[acyl-carrier protein]  (cytosol)
   Genes: CP118969_1_1750 or CP118969_1_1948

78. enoyl-[acyl-carrier-protein] reductase (NADH) (n-C14:1), EC 1.3.1.9
   H+ + NADH + trans-3-cis-7-myristoleoyl-[acyl-carrier protein] ⇌ NAD + Tetradecenoyl-ACP  (cytosol)
   Genes: CP118969_1_1947

79. enoyl-[acyl-carrier-protein] reductase (NADPH) (n-C14:1), EC 1.3.1.10, 1.3.1.104, 1.3.1.39
   H+ + NADPH + trans-3-cis-7-myristoleoyl-[acyl-carrier protein] ⇌ NADP + Tetradecenoyl-ACP  (cytosol)
   Genes: CP118969_1_1947

80. 3-oxoacyl-[acyl-carrier-protein] reductase (n-C16:1), EC 1.1.1.100
   H+ + NADPH + 3-oxo-cis-palm-9-eoyl-[acyl-carrier protein] ⇌ NADP + (R)-3-hydroxy-cis-palm-9-eoyl-[acyl-carrier protein]  (cytosol)

81. 3-hydroxyacyl-[acyl-carrier-protein] dehydratase (n-C16:1), EC 4.2.1.59
   (R)-3-hydroxy-cis-palm-9-eoyl-[acyl-carrier protein] → H2O + trans-3-cis-9-palmitoleoyl-[acyl-carrier protein]  (cytosol)
   Genes: CP118969_1_1750 or CP118969_1_1948

82. enoyl-[acyl-carrier-protein] reductase (NADH) (n-C16:1), EC 1.3.1.9
   H+ + NADH + trans-3-cis-9-palmitoleoyl-[acyl-carrier protein] ⇌ NAD + Hexadecenoyl-ACP  (cytosol)
   Genes: CP118969_1_1947

83. enoyl-[acyl-carrier-protein] reductase (NADPH) (n-C16:1), EC 1.3.1.10, 1.3.1.104, 1.3.1.39
   H+ + NADPH + trans-3-cis-9-palmitoleoyl-[acyl-carrier protein] ⇌ NADP + Hexadecenoyl-ACP  (cytosol)
   Genes: CP118969_1_1947

84. 3-oxoacyl-[acyl-carrier-protein] reductase (n-C18:0), EC 1.1.1.100
   H+ + NADPH + 3-Oxooctadecanoyl-[acyl-carrier protein] ⇌ NADP + R-3-Hydroxyoctadecanoyl-acyl-carrierprotein-  (cytosol)

85. 3-hydroxyacyl-[acyl-carrier-protein] dehydratase (n-C18:0), EC 4.2.1.59
   R-3-Hydroxyoctadecanoyl-acyl-carrierprotein- → H2O + trans-octadec-2-enoyl-[acyl-carrier protein]  (cytosol)
   Genes: CP118969_1_1750 or CP118969_1_1948
   KEGG R07764; MetaNetX MNXR94883

86. 3-oxoacyl-[acyl-carrier-protein] reductase (n-C18:1), EC 1.1.1.100
   H+ + NADPH + 3-oxo-cis-vacc-11-enoyl-[acyl-carrier protein] ⇌ NADP + (R)-3-hydroxy-cis-vacc-11-enoyl-[acyl-carrier protein]  (cytosol)

87. 3-hydroxyacyl-[acyl-carrier-protein] dehydratase (n-C18:1), EC 4.2.1.59
   (R)-3-hydroxy-cis-vacc-11-enoyl-[acyl-carrier protein] → H2O + trans-3-cis-11-vacceoyl-[acyl-carrier protein]  (cytosol)
   Genes: CP118969_1_1750 or CP118969_1_1948

88. enoyl-[acyl-carrier-protein] reductase (NADH) (n-C18:1), EC 1.3.1.9
   H+ + NADH + trans-3-cis-11-vacceoyl-[acyl-carrier protein] ⇌ NAD + Octadecenoyl-ACP  (cytosol)
   Genes: CP118969_1_1947

89. enoyl-[acyl-carrier-protein] reductase (NADPH) (n-C18:1), EC 1.3.1.10, 1.3.1.104, 1.3.1.39
   H+ + NADPH + trans-3-cis-11-vacceoyl-[acyl-carrier protein] ⇌ NADP + Octadecenoyl-ACP  (cytosol)
   Genes: CP118969_1_1947

90. fatty-acyl-ACP hydrolase, EC 3.1.2.14
   H2O + Octadecanoyl-ACP → H+ + ACP + ocdca  (cytosol)

Subsystem: even iso-branched-chain fatty acid biosynthesis